Limosilactobacillus_ingluviei_MAG_01_testmultiplegenomes (TheMEMOLab/SalmonMicrobialGenomeAtlas_SMGA): Porphyrin and chlorophyll metabolism
Organism: Limosilactobacillus ingluviei
12 reactions.
The model file names no subsystems; reactions are grouped by the subsystem or pathway that their identifiers have in BiGG, VMH, KEGG or MetaCyc, so a group may be only a fragment of its pathway.

reaction | equation | compartment | EC | gene rule | PMID
R_rxn00029: 5 aminolevulinate hydro lyase adding 5 aminolevulinate and cyclizing porphobilinogen forming | 2 5-Amino-4-oxopentanoate -> 2 H2O + H+ + Porphobilinogen | cytosol | 4.2.1.24 | unknown gene | -
R_rxn00060: porphobilinogen 4 2 carboxyethyl 3 carboxymethylpyrrol 2 ylmethyltransferase hydrolysing | H2O + 4 Porphobilinogen -> 4 Ammonium + Hydroxymethylbilane | cytosol | 2.5.1.61, 4.3.1.8 | unknown gene | -
R_rxn02264: Hydroxymethylbilane hydro lyasecyclizing | Hydroxymethylbilane -> H2O + Uroporphyrinogen III | cytosol | 4.2.1.75 | unknown gene | -
R_rxn02287: S adenosyl L methionine uroporphyrin III C methyltransferase | 2 S-Adenosyl-L-methionine + Uroporphyrinogen III -> H+ + 2 S-Adenosyl-L-homocysteine + Dihydrosirohydrochlorin | cytosol | 2.1.1.107 | unknown gene | -
R_rxn02774: S Adenosyl L methionine uroporphyrin III C methyltransferase | NAD+ + Dihydrosirohydrochlorin -> 2 H+ + NADH + Sirohydrochlorin | cytosol | 1.3.1.76 | unknown gene | -
R_rxn02056: S Adenosyl L methionine uroporphyrin III C methyltransferase | Fe2+ + Sirohydrochlorin -> 2 H+ + Siroheme | cytosol | 4.99.1.4 | unknown gene | -
R_rxn02897: Nicotinate nucleotide dimethylbenzimidazole phospho D ribosyltransferase | Nicotinate D-ribonucleotide + 5,6-Dimethylbenzimidazole -> H+ + Nicotinate + N1-(5-Phospho-alpha-D-ribosyl)-5,6-dimethylbenzimidazole | cytosol | 2.4.2.21 | unknown gene | -
R_rxn03150: R04594 | H2O + N1-(5-Phospho-alpha-D-ribosyl)-5,6-dimethylbenzimidazole -> Phosphate + N1-(alpha-D-ribosyl)-5,6-dimethylbenzimidazole | cytosol | 3.1.3.73 | unknown gene | -
R_rxn03538: R05223 | N1-(alpha-D-ribosyl)-5,6-dimethylbenzimidazole + Adenosine-GDP-cobinamide -> H+ + GMP + Adenosylcobalamin | cytosol | 2.7.8.26 | unknown gene | -
R_rxn05029: ATP cobinamide Cobeta adenosyltransferase | ATP + H+ + Cobinamide -> Inorganic triphosphate + Adenosyl cobinamide | cytosol | 2.5.1.17 | unknown gene | -
R_rxn03536: R05221 | ATP + Adenosyl cobinamide -> H+ + ADP + Adenosyl cobinamide phosphate | cytosol | 2.7.1.156 | unknown gene | -
R_rxn03537: R05222 | GTP + Adenosyl cobinamide phosphate -> H+ + Diphosphate + Adenosine-GDP-cobinamide | cytosol | 2.7.7.62 | unknown gene | -